KBase model GCF_000189295.2: Peptidoglycan biosynthesis
Organism: Pseudodesulfovibrio mercurii
7 reactions and 5 genes.
The model file names no subsystems; reactions are grouped by the subsystem or pathway that their identifiers have in BiGG, VMH, KEGG or MetaCyc, so a group may be only a fragment of its pathway.

1. Undecaprenyl-diphosphate phosphohydrolase, EC 3.6.1.27
   H2O + Bactoprenyl diphosphate → Phosphate + 2 H+ + Undecaprenylphosphate  (cytosol)
   Genes: DND132_RS02205
   KEGG R05627

2. UDPMurAc(oyl-L-Ala-D-gamma-Glu-L-Lys-D-Ala-D-Ala):undecaprenyl-phosphate phospho-N-acetylmuramoyl-pentapeptide-transferase, EC 2.7.8.13
   Undecaprenylphosphate + UDPMurAc(oyl-L-Ala-D-gamma-Glu-L-Lys-D-Ala-D-Ala) ⇌ UMP + MurAc(oyl-L-Ala-D-gamma-Glu-L-Lys-D-Ala-D-Ala)-diphospho- undecaprenol  (cytosol)
   Genes: DND132_RS08305
   KEGG R05629

3. UDP-N-acetylmuramoyl-L-alanyl-gamma-D-glutamyl-meso-2,6-diaminopimeloyl-D-alanyl-D-alanine:undecaprenyl-phosphate phospho-N-acetylmuramoyl-pentapeptide-transferase, EC 2.7.8.13
   Undecaprenylphosphate + UDP-N-acetylmuramoyl-L-alanyl-D-glutamyl-6-carboxy-L-lysyl-D-alanyl- D-alanine ⇌ UMP + Undecaprenyl-diphospho-N-acetylmuramoyl-L-alanyl-D-glutamyl-meso-2-6-diaminopimeloyl-D-alanyl-D-alanine  (cytosol)
   Genes: DND132_RS08305
   KEGG R05630

4. UDP-N-acetyl-D-glucosamine:undecaprenyl-diphospho-N-acetylmuramoyl-L-alanyl-gamma-D-glutamyl-meso-2,6-diaminopimeloyl-D-alanyl-D-alanine 4-beta-N-acetylglucosaminlytransferase, EC 2.4.1.227
   UDP-N-acetylglucosamine + Undecaprenyl-diphospho-N-acetylmuramoyl-L-alanyl-D-glutamyl-meso-2-6-diaminopimeloyl-D-alanyl-D-alanine ⇌ UDP + Undecaprenyl-diphospho-N-acetylmuramoyl--N-acetylglucosamine-L-ala-D-glu-meso-2-6-diaminopimeloyl-D-ala-D-ala  (cytosol)
   Genes: DND132_RS08320
   KEGG R05032

5. Undecaprenyl-diphospho-N-acetylmuramoyl-(N-acetylglucosamine)-, EC 6.3.1.2
   ATP + NH3 + Undecaprenyl-diphospho-N-acetylmuramoyl--N-acetylglucosamine-L-ala-D-glu-meso-2-6-diaminopimeloyl-D-ala-D-ala → ADP + Phosphate + H+ + Undecaprenyl-diphospho-N-acetylmuramoyl-(N-acetylglucosamine)-L-alanyl-D-glutaminyl-meso-2,6-diaminopimeloyl-D-alanyl-D-alanine  (cytosol)
   Genes: DND132_RS00490 and DND132_RS11630

6. UDP-N-acetyl-D-glucosamine:N-acetyl-alpha-D-muramyl(oyl-L-Ala-gamma-D-Glu-L-Lys-D-Ala-D-Ala)-diphosphoundecaprenol 4-beta-N-acetylglucosaminlytransferase, EC 2.4.1.227
   UDP-N-acetylglucosamine + MurAc(oyl-L-Ala-D-gamma-Glu-L-Lys-D-Ala-D-Ala)-diphospho- undecaprenol ⇌ UDP + Undecaprenyl-diphospho-N-acetylmuramoyl-(N-acetylglucosamine)-L-alanyl-gamma-D-glutamyl-L-lysyl-D-alanyl-D-alanine  (cytosol)
   Genes: DND132_RS08320
   KEGG R05662

7. Undecaprenyl-diphospho-N-acetylmuramoyl-(N-acetylglucosamine)-L-alanyl-gamma-D-glutamyl-L-lysyl-D-alanyl-D-alanine:ammonia ligase (ADP-forming), EC 6.3.5.-
   ATP + NH3 + Undecaprenyl-diphospho-N-acetylmuramoyl-(N-acetylglucosamine)-L-alanyl-gamma-D-glutamyl-L-lysyl-D-alanyl-D-alanine → ADP + Phosphate + H+ + Undecaprenyl-diphospho-N-acetylmuramoyl-(N-acetylglucosamine)-L-alanyl-D-isoglutaminyl-L-lysyl-D-alanyl-D-alanine  (cytosol)
   Genes: DND132_RS00490 and DND132_RS11630
   KEGG R05030

Genes: DND132_RS08320, DND132_RS08305, DND132_RS00490, DND132_RS11630, DND132_RS02205